SRR9220620.asm1 (Gibbons-Lab/2021_microbiome_course_data): Galactose metabolism
Organism: an organism or community that the file does not name
5 reactions and 4 genes.
The model file names no subsystems; reactions are grouped by the subsystem or pathway that their identifiers have in BiGG, VMH, KEGG or MetaCyc, so a group may be only a fragment of its pathway.

1. Galactose-6-phosphate isomerase
   D-Galactose 6-phosphate <-> D-Tagatose 6-phosphate  (cytosol)
   Genes: k141_56_40

2. CT6PT
   CTP + D-Tagatose 6-phosphate -> CDP + H+ + D-Tagatose 1,6-biphosphate  (cytosol)
   Genes: k141_157_36

3. IT6PT
   ITP + D-Tagatose 6-phosphate -> H+ + IDP + D-Tagatose 1,6-biphosphate  (cytosol)
   Genes: k141_39_36

4. UT6PT
   D-Tagatose 6-phosphate + UTP -> H+ + D-Tagatose 1,6-biphosphate + UDP  (cytosol)
   Genes: k141_157_36

5. Galactose 1 phosphate uridylyltransferase, EC 2.7.7.10, 2.7.7.64
   Alpha-D-Galactose 1-phosphate + H+ + UTP <-> Diphosphate + UDPgalactose  (cytosol)
   Genes: k141_53_9